A KEGG organism pathway
Organism: Clostridium perfringens 13 (Prokaryotes > Bacteria > Clostridia > Clostridium)
Genes are placed on KEGG's reference pathway by orthology. The organism may not use every step.

## Reaction sequence 1
1. L-Serine <=> O-Acetyl-L-serine. L-Serine + Acetyl-CoA <=> O-Acetyl-L-serine + CoA (R00586, EC 2.3.1.30). Catalysed by serine O-acetyltransferase: CPE1321.
2. O-Acetyl-L-serine + Hydrogen sulfide => L-Cysteine. O-Acetyl-L-serine + Hydrogen sulfide <=> L-Cysteine + Acetate (R00897, EC 2.5.1.47). Catalysed by cysteine synthase: CPE0177, CPE1322.

## Reaction sequence 2 (genes listed for only part of it)
1. L-Methionine => S-Adenosyl-L-methionine. Orthophosphate + Diphosphate + S-Adenosyl-L-methionine <=> ATP + L-Methionine + H2O (R00177, EC 2.5.1.6). Catalysed by S-adenosylmethionine synthetase: CPE2177.
2. S-Adenosyl-L-methionine => S-Adenosyl-L-homocysteine. Reaction R10404. No gene is listed for this step.
3. S-Adenosyl-L-homocysteine => S-Ribosyl-L-homocysteine. S-Adenosyl-L-homocysteine + H2O <=> S-Ribosyl-L-homocysteine + Adenine (R00194, EC 3.2.2.9). Catalysed by adenosylhomocysteine nucleosidase: CPE0056, CPE1050.
4. S-Ribosyl-L-homocysteine => L-Homocysteine. S-Ribosyl-L-homocysteine <=> (S)-4,5-Dihydroxypentane-2,3-dione + L-Homocysteine (R01291, EC 4.4.1.21). Catalysed by S-ribosylhomocysteine lyase: CPE0178.
5. L-Homocysteine => L-Cystathionine. Reaction R10305. No gene is listed for this step.
6. L-Cystathionine <=> L-Cysteine. Reaction R01001. No gene is listed for this step.

## Further reactions
* S-Adenosyl-L-methionine => S-Adenosylmethioninamine. S-Adenosyl-L-methionine + H+ <=> S-Adenosylmethioninamine + CO2 (R00178, EC 4.1.1.50). Catalysed by S-adenosylmethionine decarboxylase: CPE0548.
* S-Adenosylmethioninamine => 5'-Methylthioadenosine. S-Adenosylmethioninamine + Putrescine <=> 5'-Methylthioadenosine + Spermidine (R01920, EC 2.5.1.16). Catalysed by spermidine synthase: CPE0550.
* 5'-Methylthioadenosine => 5-Methylthio-D-ribose. 5'-Methylthioadenosine + H2O <=> Adenine + 5-Methylthio-D-ribose (R01401, EC 3.2.2.9). Catalysed by adenosylhomocysteine nucleosidase: CPE0056, CPE1050.
* 5'-Methylthioadenosine => S-Methyl-5-thio-D-ribose 1-phosphate. 5'-Methylthioadenosine + Orthophosphate <=> Adenine + S-Methyl-5-thio-D-ribose 1-phosphate (R01402, EC 2.4.2.28). Catalysed by purine-nucleoside/S-methyl-5'-thioadenosine phosphorylase / adenosine deaminase: CPE1758.
* L-Aspartate => 4-Phospho-L-aspartate. ATP + L-Aspartate <=> ADP + 4-Phospho-L-aspartate (R00480, EC 2.7.2.4). Catalysed by aspartate kinase: CPE1678.
* 4-Phospho-L-aspartate => L-Aspartate 4-semialdehyde. L-Aspartate 4-semialdehyde + Orthophosphate + NADP+ <=> 4-Phospho-L-aspartate + NADPH + H+ (R02291, EC 1.2.1.11). Catalysed by aspartate-semialdehyde dehydrogenase: CPE1904.
* L-Cystathionine => L-Homocysteine. L-Cystathionine + H2O <=> L-Homocysteine + Ammonia + Pyruvate (R01286, EC 4.4.1.13). Catalysed by cysteine-S-conjugate beta-lyase: CPE0176.
* 5'-Methylthioadenosine => 5'-S-Methyl-5'-thioinosine. 5'-Methylthioadenosine + H2O <=> 5'-S-Methyl-5'-thioinosine + Ammonia (R09660, EC 3.5.4.31). Catalysed by 5-methylthioadenosine/S-adenosylhomocysteine deaminase: CPE1267.
* S-Inosyl-L-homocysteine => S-Adenosyl-L-homocysteine. S-Adenosyl-L-homocysteine + H2O <=> S-Inosyl-L-homocysteine + Ammonia (R00193, EC 3.5.4.28). Catalysed by 5-methylthioadenosine/S-adenosylhomocysteine deaminase: CPE1267.
* 2-Oxobutanoate <=> (S)-2-Aminobutanoate. (S)-2-Aminobutanoate + 2-Oxoglutarate <=> 2-Oxobutanoate + L-Glutamate (R10991, EC 2.6.1.42). Catalysed by branched-chain amino acid aminotransferase: CPE1520.
* (S)-2-Aminobutanoate => gamma-L-Glutamyl-L-2-aminobutyrate. ATP + L-Glutamate + (S)-2-Aminobutanoate <=> ADP + Orthophosphate + gamma-L-Glutamyl-L-2-aminobutyrate (R10993, EC 6.3.2.2). Catalysed by glutamate---cysteine ligase: CPE1573.
* L-Cysteine <=> Pyruvate. L-Cysteine + H2O <=> Hydrogen sulfide + Pyruvate + Ammonia (R00782, EC 4.4.1.13). Catalysed by cysteine-S-conjugate beta-lyase: CPE0176.
* 3-Sulfino-L-alanine <=> L-Alanine + Sulfur dioxide (R00863, EC 4.1.1.12). Catalysed by aspartate 4-decarboxylase: CPE0341, CPE1001.
* 3-Sulfino-L-alanine => 3-Sulfinylpyruvate. 3-Sulfino-L-alanine + 2-Oxoglutarate <=> 3-Sulfinylpyruvate + L-Glutamate (R02619, EC 2.6.1.1). Catalysed by aspartate aminotransferase: CPE1670.
* Mercaptopyruvate => 3-Mercaptolactate. 3-Mercaptolactate + NAD+ <=> Mercaptopyruvate + NADH + H+ (R03104, EC 1.1.1.27). Catalysed by L-lactate dehydrogenase: CPE0103.
* L-Cysteine <=> Mercaptopyruvate. L-Cysteine + 2-Oxoglutarate <=> Mercaptopyruvate + Glutamate (R00896, EC 2.6.1.1). Catalysed by aspartate aminotransferase: CPE1670.
* L-Cysteate <=> 3-Sulfopyruvate. L-Cysteate + 2-Oxoglutarate <=> 3-Sulfopyruvate + L-Glutamate (R02433, EC 2.6.1.1). Catalysed by aspartate aminotransferase: CPE1670.
* L-Cystine => Thiocysteine. L-Cystine + H2O <=> Pyruvate + Ammonia + Thiocysteine (R02408, EC 4.4.1.13). Catalysed by cysteine-S-conjugate beta-lyase: CPE0176.
* L-Serine => Dehydroalanine. L-Serine <=> Dehydroalanine + H2O (R00590, EC 4.3.1.17). Catalysed by L-serine dehydratase: CPE0988, CPE0989, CPE2623, CPE2624.
* 3-Phosphonooxypyruvate <=> 3-Phospho-D-glycerate. 3-Phospho-D-glycerate + NAD+ <=> 3-Phosphonooxypyruvate + NADH + H+ (R01513, EC 1.1.1.95). Catalysed by D-3-phosphoglycerate dehydrogenase / 2-oxoglutarate reductase: CPE0054.
* O-Phospho-L-serine => L-Cysteine. O-Phospho-L-serine + Hydrogen sulfide <=> L-Cysteine + Orthophosphate (R07274, EC 2.5.1.47). Catalysed by cysteine synthase: CPE0177, CPE1322.

The pathway described above: Cysteine and methionine metabolism - Clostridium perfringens 13
KEGG pathway cpe00270
Class: Metabolism > Amino acid metabolism

Cysteine and methionine are sulfur-containing amino acids. Cysteine is synthesized from serine through different pathways in different organism groups. In bacteria and plants, cysteine is converted from serine (via acetylserine) by transfer of hydrogen sulfide. In animals, methionine-derived homocysteine is used as sulfur source and its condensation product with serine (cystathionine) is converted to cysteine. Cysteine is metabolized to pyruvate in multiple routes. Methionine is an essential amino acid, which animals cannot synthesize. In bacteria and plants, methionine is synthesized from aspartate. S-Adenosylmethionine (SAM), synthesized from methionine and ATP, is a methyl group donor in many important transfer reactions including DNA methylation for regulation of gene expression. SAM may also be used to regenerate methionine in the methionine salvage pathway.

## Modules complete in this genome
* Cysteine biosynthesis, serine => cysteine (M00021)
